One subsystem of minimal_trustworthy_baseline updatedv3.1 (G51-G56 integrated) (nk17111025-hub/ATCC23270-GEM), a genome-scale metabolic model of an organism or community that the file does not name: 15 reactions.
The model file names no subsystems; reactions are grouped by the subsystem or pathway that their identifiers have in BiGG, VMH, KEGG or MetaCyc, so a group may be only a fragment of its pathway.

1. IMP dehydrogenase, EC 1.1.1.205
   H2O + NAD + IMP => H+ + NADH + XMP  (cytoplasm)

2. GMP synthase, EC 6.3.5.2
   H2O + ATP + L-Glutamine + XMP => 2 H+ + L-Glutamate + Pyrophosphate + AMP + GMP  (cytoplasm)

3. CTP synthase (glutamine), EC 6.3.4.2
   H2O + ATP + L-Glutamine + UTP <=> 2 H+ + L-Glutamate + Orthophosphate + ADP + CTP  (cytoplasm)

4. adenylosuccinate synthase, EC 6.3.4.4
   L-Aspartate + GTP + IMP => 2 H+ + Orthophosphate + GDP + N6-1,2-dicarboxyethylAMP  (cytoplasm)

5. glutamine phosphoribosyldiphosphate amidotransferase, EC 2.4.2.14
   H2O + L-Glutamine + PRPP => L-Glutamate + Pyrophosphate + 5-phospho-beta-D-ribosylamine  (cytoplasm)

6. phosphoribosylaminoimidazolecarboxamide formyltransferase, EC 2.1.2.3
   10-Formyltetrahydrofolate + AICAR <=> Tetrahydrofolate + 5-formamido-1-5-phospho-D-ribosylimidazole-4-carboxamide  (cytoplasm)

7. IMP cyclohydrolase, EC 2.1.2.3, 3.5.4.10
   H2O + IMP <=> 5-formamido-1-5-phospho-D-ribosylimidazole-4-carboxamide  (cytoplasm)

8. phosphoribosylglycinamide formyltransferase, EC 2.1.2.2
   10-Formyltetrahydrofolate + N1-5-phospho-D-ribosylglycinamide <=> H+ + Tetrahydrofolate + N2-formyl-N1-5-phospho-D-ribosylglycinamide  (cytoplasm)

9. phosphoribosylformylglycinamidine synthase, EC 6.3.5.3
   H2O + ATP + L-Glutamine + N2-formyl-N1-5-phospho-D-ribosylglycinamide => H+ + L-Glutamate + Orthophosphate + ADP + 2-formamido-N1-5-phospho-D-ribosylacetamidine  (cytoplasm)

10. phosphoribosylaminoimidazole synthase, EC 6.3.3.1
   ATP + 2-formamido-N1-5-phospho-D-ribosylacetamidine => 2 H+ + Orthophosphate + ADP + AIR  (cytoplasm)

11. GAR transformylase-T, EC 2.1.2, 2.1.2.-
   ATP + Formate + N1-5-phospho-D-ribosylglycinamide => H+ + Orthophosphate + ADP + N2-formyl-N1-5-phospho-D-ribosylglycinamide  (cytoplasm)

12. aspartate carbamoyltransferase, EC 2.1.3.2
   L-Aspartate + Carbamoyl_phosphate => H+ + Orthophosphate + N-carbamoyl-L-aspartate  (cytoplasm)

13. dihydroorotase, EC 3.5.2.3
   H+ + N-carbamoyl-L-aspartate <=> H2O + S-dihydroorotate  (cytoplasm)

14. orotate phosphoribosyltransferase, EC 2.4.2.10
   PRPP + Orotate => Pyrophosphate + Orotidine_5'-phosphate  (cytoplasm)

15. orotidine-5-phosphate decarboxylase, EC 4.1.1.23
   H+ + Orotidine_5'-phosphate => CO2 + UMP  (cytoplasm)

Subsystem: Purine and Pyrimidine Biosynthesis